Organism: Saccharomyces cerevisiae
Category: Metabolite Pathway / Metabolic

Steps:
1. Hydrogen Ion + Glycerone phosphate + NADPH => NADP + Glycerol 3-phosphate
2. (2E)-Hexadecenoyl-CoA + Glycerol 3-phosphate => Coenzyme A + 1-palmitoylglycerol 3-phosphate; enzyme: Glycerol-3-phosphate O-acyltransferase (GPT2, SCT1)
3. Palmityl-CoA + 1-palmitoylglycerol 3-phosphate => Coenzyme A + PA(10:0/15:0); enzyme: oleoyl-CoA: lysophosphatidate acyltransferase (LOA1, ALE1, TGL4, SLC1, TGL5)
4. Transport: PA(10:0/15:0) [Endoplasmic Reticulum] => PA(10:0/15:0) [Mitochondrial Outer Membrane]; transporter: ERMES COMPLEX (MMM1, MDM12, MDM10, MDM34)
5. Transport: PA(10:0/15:0) [Mitochondrial Outer Membrane] => PA(10:0/15:0) [Inner Membrane]; transporter: Ups1/Mdm35p heterodimer (UPS1, MDM35)
6. PA(10:0/15:0) + Cytidine triphosphate + Hydrogen Ion => CDP-DG(10:0/15:0) + Pyrophosphate; enzyme: Phosphatidate cytidylyltransferase (CDS1, TAM41); EC 2.7.7.41
7. CDP-DG(10:0/15:0) + Glycerol 3-phosphate => Cytidine monophosphate + PGP(16:0/16:0) + Hydrogen Ion; enzyme: CDP-diacylglycerol--glycerol-3-phosphate 3-phosphatidyltransferase (PGS1); EC 2.7.8.5
8. Water + PGP(16:0/16:0) => PG(16:0/16:0) + Phosphate; enzyme: Phosphatidylglycerophosphatase GEP4, mitochondrial (GEP4); EC 3.1.3.27
9. PG(16:0/16:0) + CDP-DG(16:0/16:0) => Cytidine monophosphate + Hydrogen Ion + CL(10:0/15:0/15:1(9Z)/22:1(11Z)); enzyme: Cardiolipin synthase (CMP-forming) (CRD1); EC 2.7.8.41
10. CL(10:0/15:0/15:1(9Z)/22:1(11Z)) => CL(10:0/15:0/15:1(9Z)/22:1(11Z)) (the change is not specified)
11. CL(10:0/15:0/15:1(9Z)/22:1(11Z)) => 1-MLCL(0:0/10:0/15:0/15:1(9Z)); enzyme: lipase Cldp1 (CENPK1137D_3078)
12. 1-MLCL(0:0/10:0/15:0/15:1(9Z)) => 2-MLCL(10:0/15:0/15:1(9Z)/0:0)
13. 2-MLCL(10:0/15:0/15:1(9Z)/0:0) => 2-MLCL(10:0/15:0/15:1(9Z)/0:0) (the change is not specified)
14. 2-MLCL(10:0/15:0/15:1(9Z)/0:0) => CL(10:0/15:0/15:1(9Z)/22:1(11Z)); enzyme: transacylase Taz1p (CENPK1137D_1833)

Proteins:
Glycerol-3-phosphate O-acyltransferase 2 (GPT2, P36148); Glycerol-3-phosphate O-acyltransferase 1 (SCT1, P32784); acyl-CoA:lyso-phospholipid acyltransferase (ALE1, Q08548); Probable 1-acyl-sn-glycerol-3-phosphate acyltransferase (SLC1, P33333); Lipase 4 (TGL4, P36165); Lysophosphatidic acid:oleoyl-CoA acyltransferase 1 (LOA1, Q06508); Lipase 5 (TGL5, Q12043); CDP-diacylglycerol--glycerol-3-phosphate 3-phosphatidyltransferase (PGS1, P25578); Phosphatidate cytidylyltransferase, mitochondrial (TAM41, P53230); Phosphatidylglycerophosphatase GEP4, mitochondrial (GEP4, P38812); Protein UPS1, mitochondrial (UPS1, Q05776); Mitochondrial distribution and morphology protein 34 (MDM34, P53083); Phosphatidate cytidylyltransferase (CDS1, P38221); Mitochondrial distribution and morphology protein 35 (MDM35, O60200); Maintenance of mitochondrial morphology protein 1 (MMM1, P41800); Mitochondrial distribution and morphology protein 10 (MDM10, P18409); Mitochondrial distribution and morphology protein 12 (MDM12, Q92328); Cardiolipin synthase (CMP-forming) (CRD1, Q07560); lipase Cldp1 (CENPK1137D_3078, N1P9W4); transacylase Taz1p (CENPK1137D_1833, N1NWI7)

Metabolites:
(2E)-Hexadecenoyl-CoA; 1-MLCL(0:0/10:0/15:0/15:1(9Z)); 1-palmitoylglycerol 3-phosphate; 2-MLCL(10:0/15:0/15:1(9Z)/0:0); CDP-DG(10:0/15:0); CDP-DG(16:0/16:0); CL(10:0/15:0/15:1(9Z)/22:1(11Z)); Coenzyme A; Cytidine monophosphate; Cytidine triphosphate; Glycerol 3-phosphate; Glycerone phosphate; Hydrogen Ion; NADP; NADPH; PA(10:0/15:0); PG(16:0/16:0); PGP(16:0/16:0); Palmityl-CoA; Phosphate; Pyrophosphate; Water

Summary:
The biosynthesis of cardiolipin (CL) begins in the endoplasmic reticulum. Glycerone phosphate interacts with an NADPH resulting in the release of NADP and glycerol 3-phosphate. Glycerol 3-phosphate reacts with glycerol-3-phosphate O-acyltransferase resulting in the release of 1-acyl-sn-glycerol 3-phosphate (lysophosphatidic acid or LysoPA). The resulting compound reacts with an acyl-CoA via lysophosphatidate acyltransferase, resulting in the release of a phosphatidic acid (PA or 1,2-diacyl-sn-glycerol 3-phosphate). Phosphatidic acid is transported to the mitochondrial outer membrane. Once in, it gets transported into the mitochondrial inner membrane. The phosphatidic acid reacts with cytidine triphosphate through a phosphatidate cytidyltransferase resulting in the release of a CDP-diacylglycerol (CDP-DG). The resulting compound reacts with a glycerol 3-phosphate through a CDP-diacylglycerol-glycerol-3-phosphate 3-phosphatidyltransferase resulting in the release of cytidine monophosphate and phosphatidylglycerophosphate (PGP). PGP reacts with phosphatidylglycerophosphatase GEP4 resulting in the release of phosphatidylglycerol (PG). PG reacts with a CDP-DG through a cardiolipin synthase resulting in the release of CL and cytidine monophosphate. Cardiolipin remodelling begins with the removal of an acyl chain to form 1-monolysocardiolipin (1-MLCL) via the lipase Cld1p. This is followed by the enzyme Taz1p transferring an acyl chain from a phospholipid (e.g. phosphatidylcholine) to reform cardiolipin.

References:
PMID 8196651, PMID 7961476, PMID 15210723, PMID 7476212, PMID 8789261, PMID 9169874, PMID 11544256, PMID 8196765, PMID 24374639, PMID 7608137, PMID 1332308, PMID 8972579, PMID 8203164

Pathway: Cardiolipin Biosynthesis CL(10:0/15:0/15:1(9Z)/22:1(11Z)) (SMP0003992, PW004790)